Reactions with no subsystem in Acinetobacter baumannii AB 908 13
Subsystem of AGORA2 Acinetobacter baumannii AB 908 13, a genome-scale metabolic model of Acinetobacter baumannii AB 908 13, version 2.01. It holds 19 reactions and 7 genes.

reaction | equation | compartment | EC | gene rule | PMID
ATPS4pp: ATP synthase (four protons for one ATP), periplasmatic | ADP [cytosol] + 4 H+ [periplasm] + phosphate [cytosol] => ATP [cytosol] + H2O [cytosol] + 3 H+ [cytosol] | several | - | - | -
CYTBDpp: cytochrome oxidase bd (ubiquinol-8: 2 protons), periplasmatic | 2 H+ [cytosol] + 0.5 O2 [cytosol] + Ubiquinol-8 [cytosol] => H2O [cytosol] + 2 H+ [periplasm] + Ubiquinone-8 [cytosol] | several | - | - | -
FDMO: FMNH2-dependent monooxygenase | Reduced FMN + Isethionic acid + O2 => FMN + glycolaldehyde + H2O + H+ + Sulfite | cytosol | 1.14.14.5 | B763_RS0106350 | -
FDMO2: FMNH2-dependent monooxygenase (methanesulfonate) | Reduced FMN + methanesulfonate + O2 => formaldehyde + FMN + H2O + H+ + Sulfite | cytosol | 1.14.14.34, 1.14.14.5, 1.14.14. | B763_RS0106350 | -
FDMO3: FMNH2-dependent monooxygenase (ethanesulfonate) | ethanesulfonate + Reduced FMN + O2 => Acetaldehyde + FMN + H2O + H+ + Sulfite | cytosol | - | B763_RS0106350 | -
FDMO4: FMNH2-dependent monooxygenase (butanesulfonate) | butanesulfonate + Reduced FMN + O2 => Butanal + FMN + H2O + H+ + Sulfite | cytosol | 1.14.14.5 | B763_RS0106350 | -
FDMO5: FMN-dependent monooxygenase (hexanesulfonate) | Reduced FMN + hexanesulfonate + O2 => FMN + H2O + H+ + hexanal + Sulfite | cytosol | - | B763_RS0106350 | -
FDMO6: FMNH2-dependent monooxygenase (sulfoacetate) | Reduced FMN + O2 + sulfoacetate => FMN + glyoxylate + H2O + H+ + Sulfite | cytosol | - | B763_RS0106350 | -
FRDOr: ferredoxin oxidoreductase | Reduced ferredoxin + NADP+ <=> Oxidized ferredoxin + H+ + NADPH | cytosol | 1.18.1.2 | B763_RS0103725 or B763_RS0106780 | -
HYD1pp: hydrogenase (ubiquinone-8: 2 protons), periplasmatic | Hydrogen [cytosol] + 2 H+ [cytosol] + Ubiquinone-8 [cytosol] => 2 H+ [periplasm] + Ubiquinol-8 [cytosol] | several | - | - | -
NADH5: NADH dehydrogenase (ubiquinone-8 ) | H+ + NADH + Ubiquinone-8 => NAD+ + Ubiquinol-8 | cytosol | 1.6.5.3 | B763_RS0116510 or B763_RS0107985 | -
NADH6pp: NADH dehydrogenase (ubiquinone-8 & 3.5 protons), periplasmatic | 4.5 H+ [cytosol] + NADH [cytosol] + Ubiquinone-8 [cytosol] => 3.5 H+ [periplasm] + NAD+ [cytosol] + Ubiquinol-8 [cytosol] | several | - | - | -
NADH9: NADH dehydrogenase (demethylmenaquinone-8 & 0 protons) | 2-Demethylmenaquinone 8 + H+ + NADH => 2-Demethylmenaquinol 8 + NAD+ | cytosol | 1.6.5.3 | B763_RS0116510 or B763_RS0107985 | -
NTRIR2x: nitrite Reductase (NADH) | 5 H+ + 3 NADH + Nitrite => 2 H2O + 3 NAD+ + Ammonium | cytosol | 1.7.1.15 | 1221267.3.470_49.peg or 1221267.3.471_49.peg | -
NTRIR2y: Nitrite reductase (NADP) | 5 H+ + 3 NADPH + Nitrite => 2 H2O + 3 NADP+ + Ammonium | cytosol | 1.7.1.4 | 1221267.3.470_49.peg or 1221267.3.471_49.peg | -
CYOmqpp: Cytochrome oxidase, proton pump (Menaquinol), periplasmatic | 4 H+ [cytosol] + Menaquinol 8 [cytosol] + 0.5 O2 [cytosol] => H2O [cytosol] + 4 H+ [periplasm] + Menaquinone 8 [cytosol] | several | - | - | -
NADH10: NADH dehydrogenase (menaquinone-8 & 0 protons) | H+ + Menaquinone 8 + NADH => Menaquinol 8 + NAD+ | cytosol | 1.6.5.3 | B763_RS0116510 or B763_RS0107985 | -
CYTBD2pp: cytochrome oxidase bd (menaquinol-8: 2 protons), periplasmatic | 2 H+ [cytosol] + Menaquinol 8 [cytosol] + 0.5 O2 [cytosol] => H2O [cytosol] + 2 H+ [periplasm] + Menaquinone 8 [cytosol] | several | - | - | -
bio1 | 0.0030965 10-Formyltetrahydrofolate + 0.0030965 2-Demethylmenaquinone 8 + 0.0030965 5-Methyltetrahydrofolate + 0.0030965 acyl carrier protein + 0.025011 Peptidoglycan polymer (n subunits) + 0.0030965 Adenosylcobalamin + 0.42793 L-alanine + 0.0030965 S-Adenosyl-L-methionine + 0.2467 L-arginine + 0.20083 L-asparagine + 0.20083 L-aspartate + 40.1102 ATP + 0.0030965 calcium(2+) + 0.0030965 Chloride + 0.010648 cardiolipin (tetraoctadecanoyl, n-C18:0) + 0.010648 cardiolipin (14-methyl-hexadecanoyl, anteiso-C17) + 0.010648 cardiolipin (15-methyl-hexadecanoyl, iso-C17) + 0.0030965 CoA + 0.0030965 Co2+ + 0.025011 core oligosaccharide lipid A + 0.084104 CTP + 0.0030965 Cu2+ + 0.076147 L-cysteine + 0.019579 dATP + 0.012465 dCTP + 0.012465 dGTP + DNA replication + 0.02504 dTDP-L-rhamnose + 0.019579 dTTP + 0.0030965 FAD + 0.0030965 Fe2+ + 0.0030965 Fe3+ + 0.21909 L-glutamine + 0.21909 L-glutamate + 0.50987 Glycine + 0.0030965 Reduced glutathione + 0.13541 GTP + 35.5403 H2O + 0.079264 L-histidine + 0.2418 L-isoleucine + 0.0030965 potassium + 0.02504 KDO(2)-lipid IV(A) with laurate + 0.37539 L-leucine + 0.28544 L-lysine + 0.1278 L-methionine + 0.0030965 magnesium + 0.0030965 Mn2+ + 0.0030965 Menaquinone 8 + 0.0030965 NAD+ + 0.0030965 NADP+ + 0.010648 phosphatidylethanolamine (dioctadecanoyl, n-C18:0) + 0.010648 Phosphatidylethanolamine (14-methyl-hexadecanoyl, anteiso-C17) + 0.010648 Phosphatidylethanolamine (15-methyl-hexadecanoyl, iso-C17) + 0.010648 Phosphatidylglycerol (dioctadecanoyl, n-C18:0) + 0.010648 Phosphatidylglycerol (14-methyl-hexadecanoyl, anteiso-C17) + 0.010648 Phosphatidylglycerol (15-methyl-hexadecanoyl, iso-C17) + 0.15452 L-phenylalanine + 0.0030965 Protoheme + 0.18435 L-proline + Protein biosynthesis + 0.0030965 Putrescine + 0.0030965 Pyridoxal 5-phosphate + 0.0030965 Ubiquinone-8 + 0.0030965 Riboflavin + RNA transcription + 0.17946 L-serine + 0.0030965 Siroheme + 0.0030965 sulfate + 0.0030965 Spermidine + 0.0030965 5,6,7,8-Tetrahydrofolate + 0.0030965 Thiamine diphosphate + 0.21107 L-threonine + 0.047202 L-tryptophan + 0.12068 L-tyrosine + 0.025011 Undecaprenyl diphosphate + 0.090832 UTP + 0.35223 L-valine + 0.0030965 Zinc => 0.025011 Peptidoglycan polymer (n-1 subunits) + 40 ADP + 0.0030965 apoprotein + Produced biomass + 0.0030965 Cobinamide + 0.0030965 5,6-Dimethylbenzimidazole + 40 H+ + 39.9969 phosphate + 0.48461 Diphosphate | cytosol | - | - | -

Genes: B763_RS0106350, B763_RS0103725, B763_RS0106780, B763_RS0116510, B763_RS0107985, 1221267.3.470_49.peg, 1221267.3.471_49.peg